Riboflavin metabolism in an organism or community that the file does not name
Subsystem of SRR9220351.asm1 (Gibbons-Lab/2021_microbiome_course_data), a genome-scale metabolic model of an organism or community that the file does not name. It holds 3 reactions and 4 genes.
The model file names no subsystems; reactions are grouped by the subsystem or pathway that their identifiers have in BiGG, VMH, KEGG or MetaCyc, so a group may be only a fragment of its pathway.

1. Acid phosphatase (FMN), EC 3.1.3.102, 3.1.3.2
   FMN C17H19N4O9P + H2O -> Phosphate + Riboflavin C17H20N4O6  (cytosol)
   Genes: k141_124_51 or k141_142_78 or k141_89_3

2. GTP cyclohydrolase II
   GTP + 3 H2O -> 2 5 Diamino 6 hydroxy 4 5 phosphoribosylamino pyrimidine + Formate + 2 H+ + Diphosphate  (cytosol)

3. Diaminohydroxyphosphoribosylaminopyrimidine deaminase
   2 5 Diamino 6 hydroxy 4 5 phosphoribosylamino pyrimidine + H2O + H+ -> 5-Amino-6-(5'-phosphoribosylamino)uracil + Ammonium  (cytosol)
   Genes: k141_193_44

Genes: k141_124_51, k141_142_78, k141_89_3, k141_193_44